Androgen metabolism in Homo sapiens
Subsystem of blankName (saracardoso/Metabolic_Models), a genome-scale metabolic model of Homo sapiens. It holds 29 reactions and 23 genes.

1. MAR01945, EC 1.14.99.9
   H+ + NADPH + O2 + pregnenolone -> 17alpha-hydroxypregnenolone + H2O + NADP+  (endoplasmic reticulum)
   Genes: CYP17A1 Closed in the default model.

2. MAR01960, EC 1.14.99.-
   17alpha-hydroxypregnenolone + NADPH + O2 -> acetate + dehydroepiandrosterone + H2O + NADP+  (endoplasmic reticulum)
   Genes: CYP17A1 or BCO2
   Evidence: PMID 7578007, 10049998, 7578007, 10049998 Closed in the default model.

3. MAR01968, EC 1.1.1.145
   dehydroepiandrosterone + NAD+ -> 5-androstene-3,17-dione + H+ + NADH  (endoplasmic reticulum)
   Genes: HSD3B1 or HSD3B2
   KEGG R09957

4. MAR01971, EC 5.3.3.1
   5-androstene-3,17-dione + H+ + NAD+ -> 4-androstene-3,17-dione + NADH  (endoplasmic reticulum)
   Genes: HSD3B1 or HSD3B2
   Evidence: PMID 2243100, 9536209

5. MAR01974, EC 1.1.1.62, 1.1.1.64
   4-androstene-3,17-dione + H+ + NADPH -> NADP+ + testosterone  (endoplasmic reticulum)
   Genes: HSD17B6 or HSD17B2 or HSD17B1 or HSD17B3 or HSD17B7 or HSD17B12 or AKR1C3 or HSD17B11 or HSD17B8
   Evidence: PMID 10049998
   KEGG R01838 Closed in the default model.

6. MAR01977, EC 1.3.1.22
   H+ + NADPH + testosterone -> 5-alpha-dihydrotestosterone + NADP+  (endoplasmic reticulum)
   Genes: SRD5A3 or SRD5A1 or SRD5A2
   Evidence: PMID 2339109, 1944596, 9208814, 17986282, 9536209
   KEGG R02497; MetaNetX MNXR107543 Closed in the default model.

7. MAR02015, EC 1.3.1.22
   4-androstene-3,17-dione + H+ + NADPH -> 5alpha-androstane-3,17-dione + NADP+  (endoplasmic reticulum)
   Genes: SRD5A3 or SRD5A1 or SRD5A2
   KEGG R10242; MetaNetX MNXR107195 Closed in the default model.

8. MAR02017, EC 1.1.1.209, 1.1.1.213, 1.1.1.50
   5alpha-androstane-3,17-dione + H+ + NADH -> androsterone + NAD+  (endoplasmic reticulum)
   Genes: AKR1C2 or AKR1C1 or AKR1C3 or AKR1C4
   KEGG R02476; MetaNetX MNXR107533 Closed in the default model.

9. MAR02019, EC 1.1.1.209, 1.1.1.213, 1.1.1.50
   5alpha-androstane-3,17-dione + H+ + NADPH -> androsterone + NADP+  (endoplasmic reticulum)
   Genes: AKR1C2 or AKR1C1 or AKR1C3 or AKR1C4
   KEGG R02477; MetaNetX MNXR107534 Closed in the default model.

10. MAR02020, EC 3.1.6.2
   androsterone sulfate + H2O <-> androsterone + H+ + sulfate  (cytosol)
   Genes: STS
   Evidence: PMID 2969800

11. MAR02025, EC 3.1.6.2
   5-alpha-dihydrotestosterone + H+ + sulfate -> 5alpha-dihydrotestosterone-sulfate + H2O  (cytosol)
   Genes: STS
   Evidence: PMID 11886493 Closed in the default model.

12. MAR01944, EC 1.14.99.9
   H+ + NADPH + O2 + pregnenolone -> 17alpha-hydroxypregnenolone + H2O + NADP+  (cytosol)
   Genes: CYP17A1
   Evidence: PMID 10406467
   MetaNetX MNXR124741

13. MAR01958, EC 4.1.2.30
   17alpha-hydroxypregnenolone + 2 H+ + 2 NADPH + O2 -> acetaldehyde + dehydroepiandrosterone + 2 H2O + 2 NADP+  (cytosol)
   Genes: CYP17A1
   Evidence: PMID 10406467, 9536209
   KEGG R08516; MetaNetX MNXR124742 Closed in the default model.

14. MAR01967, EC 1.1.1.145
   dehydroepiandrosterone + NAD+ -> 5-androstene-3,17-dione + H+ + NADH  (cytosol)
   Genes: HSD3B1 or HSD3B2
   KEGG R09957

15. MAR01970, EC 5.3.3.1
   5-androstene-3,17-dione + H+ + NAD+ -> 4-androstene-3,17-dione + NADH  (cytosol)
   Genes: HSD3B1 or HSD3B2
   Evidence: PMID 2243100, 9536209

16. MAR01973, EC 1.1.1.62, 1.1.1.64
   4-androstene-3,17-dione + H+ + NADPH -> NADP+ + testosterone  (cytosol)
   Genes: HSD17B6 or HSD17B2 or HSD17B1 or HSD17B3 or HSD17B7 or HSD17B12 or AKR1C3 or HSD17B11 or HSD17B8
   Evidence: PMID 2197970, 8547185, 8075637, 9536209, 10049998
   KEGG R01838; MetaNetX MNXR100717, MNXR107199 Closed in the default model.

17. MAR01976, EC 1.3.1.22
   H+ + NADPH + testosterone -> 5-alpha-dihydrotestosterone + NADP+  (cytosol)
   Genes: SRD5A3 or SRD5A1 or SRD5A2
   Evidence: PMID 2339109, 1944596, 9208814, 17986282, 9536209
   KEGG R02497; MetaNetX MNXR107543 Closed in the default model.

18. MAR01978, EC 1.1.1.50
   5-alpha-dihydrotestosterone + H+ + NADPH <-> 5alpha-androstane-3alpha,17beta-diol + NADP+  (cytosol)
   Genes: AKR1C4
   Evidence: PMID 11134149, 10487690
   KEGG R04344; MetaNetX MNXR103791

19. MAR02014, EC 1.3.1.3, 1.3.99.6
   4-androstene-3,17-dione + H+ + NADPH <-> 5alpha-androstane-3,17-dione + NADP+  (cytosol)
   Genes: AKR1D1
   KEGG R10242; MetaNetX MNXR107196

20. MAR02016, EC 1.1.1.209, 1.1.1.213, 1.1.1.50
   5alpha-androstane-3,17-dione + H+ + NADH -> androsterone + NAD+  (cytosol)
   Genes: AKR1C2 or AKR1C1 or AKR1C3 or AKR1C4
   KEGG R02476; MetaNetX MNXR107533 Closed in the default model.

21. MAR02018, EC 1.1.1.209, 1.1.1.213, 1.1.1.50
   5alpha-androstane-3,17-dione + H+ + NADPH -> androsterone + NADP+  (cytosol)
   Genes: AKR1C2 or AKR1C1 or AKR1C3 or AKR1C4
   KEGG R02477; MetaNetX MNXR107534 Closed in the default model.

22. MAR01969, EC 2.8.2.4
   dehydroepiandrosterone + PAPS -> dehydroepiandrosterone sulfate + H+ + PAP  (cytosol)
   Genes: SULT1E1
   Evidence: PMID 7589785, 10049998
   KEGG R03405 Closed in the default model.

23. MAR01959, EC 1.14.99.-
   17alpha-hydroxypregnenolone + NADPH + O2 -> acetate + dehydroepiandrosterone + H2O + NADP+  (cytosol)
   Genes: CYP17A1 or BCO2
   Evidence: PMID 7578007, 10049998, 7578007, 10049998
   MetaNetX MNXR102255 Closed in the default model.

24. MAR01962, EC 2.8.2.2
   17alpha-hydroxypregnenolone + PAPS -> 17alpha-hydroxypregnenolone sulfate + H+ + PAP  (cytosol)
   Genes: SULT2B1
   Evidence: PMID 1606923, 10049998

25. MAR01963, EC 3.1.6.2
   17alpha-hydroxypregnenolone sulfate + H2O -> 17alpha-hydroxypregnenolone + H+ + sulfate  (cytosol)
   Genes: STS
   Evidence: PMID 1606923, 10049998 Closed in the default model.

26. MAR01982, EC 1.1.1.145
   17alpha-hydroxypregnenolone + NAD+ -> H+ + NADH + pregn-5-ene-3,20-dione-17-ol  (cytosol)
   Genes: HSD3B1 or HSD3B2
   Evidence: PMID 2243100, 2770297, 1944309, 12832414
   KEGG R03327; MetaNetX MNXR123730 Closed in the default model.

27. MAR01983, EC 5.3.3.1
   pregn-5-ene-3,20-dione-17-ol -> 17alpha-hydroxyprogesterone  (cytosol)
   Genes: HSD3B1 or HSD3B2
   Evidence: PMID 2243100
   MetaNetX MNXR124765 Closed in the default model.

28. MAR01952, EC 2.8.2.2
   PAPS + pregnenolone -> H+ + PAP + pregnenolone sulfate  (cytosol)
   Genes: SULT2B1
   KEGG R08978

29. MAR01953, EC 3.1.6.2
   H2O + pregnenolone sulfate -> H+ + pregnenolone + sulfate  (cytosol)
   Genes: STS
   Evidence: PMID 10049998, 1606923
   KEGG R08942; MetaNetX MNXR104608 Closed in the default model.